One subsystem of Model Exported from COBRA Toolbox (hongzhonglu/yeast_GEM_multi_omics_analysis), a genome-scale metabolic model of Saccharomyces cerevisiae S288C: 269 reactions and 22 genes (part 1 of 2).

1. alcohol dehydrogenase (glycerol, NADP)
   D-glyceraldehyde + H+ + NADPH -> glycerol + NADP(+)  (cytoplasm)
   Genes: YPR1 or GRE3

2. dihydroxyacetone kinase
   ATP + glycerone -> ADP + dihydroxyacetone phosphate + H+  (cytoplasm)
   Genes: DAK2 or DAK1

3. glycerol-3-phosphatase
   glycerol 3-phosphate + H2O -> glycerol + phosphate  (cytoplasm)
   Genes: GPP2 or GPP1

4. glycerol-3-phosphate acyltransferase (16:0), ER membrane
   2 H+ + palmitoyl-CoA + glycerol 3-phosphate -> CoA + 1-acyl-sn-glycerol 3-phosphate (16:0)  (cytoplasm)
   Genes: SCT1 or GPT2
   Note: model.S(1281,1000) curated (PR #222)

5. 1-acyl-sn-glycerol-3-phosphate acyltransferase (1-16:0, 2-16:1), ER membrane
   palmitoleoyl-CoA(4-) + 1-acyl-sn-glycerol 3-phosphate (16:0) -> CoA + phosphatidate (1-16:0, 2-16:1)  (cytoplasm)
   Genes: ALE1

6. PA phosphatase (1-16:0, 2-16:1), ER membrane
   H2O + phosphatidate (1-16:0, 2-16:1) -> 2 H+ + phosphate + diglyceride (1-16:0, 2-16:1)  (cytoplasm)
   Genes: PAH1
   Note: model.S(1281,1036) curated (PR #222)

7. diacylglycerol acyltransferase (1-16:0, 2-16:1, 3-16:0), ER membrane
   palmitoyl-CoA + diglyceride (1-16:0, 2-16:1) -> CoA + triglyceride (1-16:0, 2-16:1, 3-16:0)  (cytoplasm)
   Genes: ARE1 or ARE2 or DGA1

8. diacylglycerol acyltransferase (1-16:0, 2-16:1, 3-16:1), ER membrane
   palmitoleoyl-CoA(4-) + diglyceride (1-16:0, 2-16:1) -> CoA + triglyceride (1-16:0, 2-16:1, 3-16:1)  (cytoplasm)
   Genes: ARE1 or ARE2 or DGA1

9. PE (1-16:0, 2-16:1) diacylglycerol (1-16:0, 2-16:1) acyltransferase, ER membrane
   diglyceride (1-16:0, 2-16:1) + phosphatidylethanolamine (1-16:0, 2-16:1) <-> triglyceride (1-16:0, 2-16:1, 3-16:1) + 1-acylglycerophosphoethanolamine (16:0)  (cytoplasm)
   Genes: LRO1

10. PE (1-16:1, 2-16:1) diacylglycerol (1-16:0, 2-16:1) acyltransferase, ER membrane
   diglyceride (1-16:0, 2-16:1) + phosphatidylethanolamine (1-16:1, 2-16:1) <-> triglyceride (1-16:0, 2-16:1, 3-16:1) + 1-acylglycerophosphoethanolamine (16:1)  (cytoplasm)
   Genes: LRO1

11. PE (1-18:0, 2-16:1) diacylglycerol (1-16:0, 2-16:1) acyltransferase, ER membrane
   diglyceride (1-16:0, 2-16:1) + phosphatidylethanolamine (1-18:0, 2-16:1) <-> triglyceride (1-16:0, 2-16:1, 3-16:1) + 1-acylglycerophosphoethanolamine (18:0)  (cytoplasm)
   Genes: LRO1

12. PE (1-18:1, 2-16:1) diacylglycerol (1-16:0, 2-16:1) acyltransferase, ER membrane
   diglyceride (1-16:0, 2-16:1) + phosphatidylethanolamine (1-18:1, 2-16:1) <-> triglyceride (1-16:0, 2-16:1, 3-16:1) + 1-acylglycerophosphoethanolamine (18:1)  (cytoplasm)
   Genes: LRO1

13. PC (1-16:0, 2-16:1) diacylglycerol (1-16:0, 2-16:1) acyltransferase, ER membrane
   diglyceride (1-16:0, 2-16:1) + phosphatidylcholine (1-16:0, 2-16:1) <-> triglyceride (1-16:0, 2-16:1, 3-16:1) + 1-acylglycerophosphocholine (16:0)  (cytoplasm)
   Genes: LRO1

14. PC (1-16:1, 2-16:1) diacylglycerol (1-16:0, 2-16:1) acyltransferase, ER membrane
   diglyceride (1-16:0, 2-16:1) + phosphatidylcholine (1-16:1, 2-16:1) <-> triglyceride (1-16:0, 2-16:1, 3-16:1) + 1-acylglycerophosphocholine (16:1)  (cytoplasm)
   Genes: LRO1

15. PC (1-18:0, 2-16:1) diacylglycerol (1-16:0, 2-16:1) acyltransferase, ER membrane
   diglyceride (1-16:0, 2-16:1) + phosphatidylcholine (1-18:0, 2-16:1) <-> triglyceride (1-16:0, 2-16:1, 3-16:1) + 1-acylglycerophosphocholine (18:0)  (cytoplasm)
   Genes: LRO1

16. PC (1-18:1, 2-16:1) diacylglycerol (1-16:0, 2-16:1) acyltransferase, ER membrane
   diglyceride (1-16:0, 2-16:1) + phosphatidylcholine (1-18:1, 2-16:1) <-> triglyceride (1-16:0, 2-16:1, 3-16:1) + 1-acylglycerophosphocholine (18:1)  (cytoplasm)
   Genes: LRO1

17. PC (1-18:1, 2-18:1) diacylglycerol (1-16:0, 2-16:1) acyltransferase, ER membrane
   diglyceride (1-16:0, 2-16:1) + phosphatidylcholine (1-18:1, 2-18:1) <-> triglyceride (1-16:0, 2-16:1, 3-18:1) + 1-acylglycerophosphocholine (18:1)  (cytoplasm)
   Genes: LRO1

18. PE (1-16:0, 2-18:1) diacylglycerol (1-16:0, 2-16:1) acyltransferase, ER membrane
   diglyceride (1-16:0, 2-16:1) + phosphatidylethanolamine (1-16:0, 2-18:1) <-> triglyceride (1-16:0, 2-16:1, 3-18:1) + 1-acylglycerophosphoethanolamine (16:0)  (cytoplasm)
   Genes: LRO1

19. PE (1-16:1, 2-18:1) diacylglycerol (1-16:0, 2-16:1) acyltransferase, ER membrane
   diglyceride (1-16:0, 2-16:1) + phosphatidylethanolamine (1-16:1, 2-18:1) <-> triglyceride (1-16:0, 2-16:1, 3-18:1) + 1-acylglycerophosphoethanolamine (16:1)  (cytoplasm)
   Genes: LRO1

20. PE (1-18:0, 2-18:1) diacylglycerol (1-16:0, 2-16:1) acyltransferase, ER membrane
   diglyceride (1-16:0, 2-16:1) + phosphatidylethanolamine (1-18:0, 2-18:1) <-> triglyceride (1-16:0, 2-16:1, 3-18:1) + 1-acylglycerophosphoethanolamine (18:0)  (cytoplasm)
   Genes: LRO1

21. PE (1-18:1, 2-18:1) diacylglycerol (1-16:0, 2-16:1) acyltransferase, ER membrane
   diglyceride (1-16:0, 2-16:1) + phosphatidylethanolamine (1-18:1, 2-18:1) <-> triglyceride (1-16:0, 2-16:1, 3-18:1) + 1-acylglycerophosphoethanolamine (18:1)  (cytoplasm)
   Genes: LRO1

22. PC (1-16:0, 2-18:1) diacylglycerol (1-16:0, 2-16:1) acyltransferase, ER membrane
   diglyceride (1-16:0, 2-16:1) + phosphatidylcholine (1-16:0, 2-18:1) <-> triglyceride (1-16:0, 2-16:1, 3-18:1) + 1-acylglycerophosphocholine (16:0)  (cytoplasm)
   Genes: LRO1

23. PC (1-16:1, 2-18:1) diacylglycerol (1-16:0, 2-16:1) acyltransferase, ER membrane
   diglyceride (1-16:0, 2-16:1) + phosphatidylcholine (1-16:1, 2-18:1) <-> triglyceride (1-16:0, 2-16:1, 3-18:1) + 1-acylglycerophosphocholine (16:1)  (cytoplasm)
   Genes: LRO1

24. PC (1-18:0, 2-18:1) diacylglycerol (1-16:0, 2-16:1) acyltransferase, ER membrane
   diglyceride (1-16:0, 2-16:1) + phosphatidylcholine (1-18:0, 2-18:1) <-> triglyceride (1-16:0, 2-16:1, 3-18:1) + 1-acylglycerophosphocholine (18:0)  (cytoplasm)
   Genes: LRO1

25. PC (1-18:0, 2-16:1) diacylglycerol (1-16:1, 2-16:1) acyltransferase, ER membrane
   diglyceride (1-16:1, 2-16:1) + phosphatidylcholine (1-18:0, 2-16:1) <-> triglyceride (1-16:1, 2-16:1, 3-16:1) + 1-acylglycerophosphocholine (18:0)  (cytoplasm)
   Genes: LRO1

26. PE (1-16:0, 2-16:1) diacylglycerol (1-16:1, 2-16:1) acyltransferase, ER membrane
   diglyceride (1-16:1, 2-16:1) + phosphatidylethanolamine (1-16:0, 2-16:1) <-> triglyceride (1-16:1, 2-16:1, 3-16:1) + 1-acylglycerophosphoethanolamine (16:0)  (cytoplasm)
   Genes: LRO1

27. PE (1-16:1, 2-16:1) diacylglycerol (1-16:1, 2-16:1) acyltransferase, ER membrane
   diglyceride (1-16:1, 2-16:1) + phosphatidylethanolamine (1-16:1, 2-16:1) <-> triglyceride (1-16:1, 2-16:1, 3-16:1) + 1-acylglycerophosphoethanolamine (16:1)  (cytoplasm)
   Genes: LRO1

28. PE (1-18:0, 2-16:1) diacylglycerol (1-16:1, 2-16:1) acyltransferase, ER membrane
   diglyceride (1-16:1, 2-16:1) + phosphatidylethanolamine (1-18:0, 2-16:1) <-> triglyceride (1-16:1, 2-16:1, 3-16:1) + 1-acylglycerophosphoethanolamine (18:0)  (cytoplasm)
   Genes: LRO1

29. PE (1-18:1, 2-16:1) diacylglycerol (1-16:1, 2-16:1) acyltransferase, ER membrane
   diglyceride (1-16:1, 2-16:1) + phosphatidylethanolamine (1-18:1, 2-16:1) <-> triglyceride (1-16:1, 2-16:1, 3-16:1) + 1-acylglycerophosphoethanolamine (18:1)  (cytoplasm)
   Genes: LRO1

30. PC (1-16:0, 2-16:1) diacylglycerol (1-16:1, 2-16:1) acyltransferase, ER membrane
   diglyceride (1-16:1, 2-16:1) + phosphatidylcholine (1-16:0, 2-16:1) <-> triglyceride (1-16:1, 2-16:1, 3-16:1) + 1-acylglycerophosphocholine (16:0)  (cytoplasm)
   Genes: LRO1

31. PC (1-16:1, 2-16:1) diacylglycerol (1-16:1, 2-16:1) acyltransferase, ER membrane
   diglyceride (1-16:1, 2-16:1) + phosphatidylcholine (1-16:1, 2-16:1) <-> triglyceride (1-16:1, 2-16:1, 3-16:1) + 1-acylglycerophosphocholine (16:1)  (cytoplasm)
   Genes: LRO1

32. PC (1-18:1, 2-16:1) diacylglycerol (1-16:1, 2-16:1) acyltransferase, ER membrane
   diglyceride (1-16:1, 2-16:1) + phosphatidylcholine (1-18:1, 2-16:1) <-> triglyceride (1-16:1, 2-16:1, 3-16:1) + 1-acylglycerophosphocholine (18:1)  (cytoplasm)
   Genes: LRO1

33. PC (1-18:1, 2-18:1) diacylglycerol (1-16:1, 2-16:1) acyltransferase, ER membrane
   diglyceride (1-16:1, 2-16:1) + phosphatidylcholine (1-18:1, 2-18:1) <-> triglyceride (1-16:1, 2-16:1, 3-18:1) + 1-acylglycerophosphocholine (18:1)  (cytoplasm)
   Genes: LRO1

34. PE (1-16:0, 2-18:1) diacylglycerol (1-16:1, 2-16:1) acyltransferase, ER membrane
   diglyceride (1-16:1, 2-16:1) + phosphatidylethanolamine (1-16:0, 2-18:1) <-> triglyceride (1-16:1, 2-16:1, 3-18:1) + 1-acylglycerophosphoethanolamine (16:0)  (cytoplasm)
   Genes: LRO1

35. PE (1-16:1, 2-18:1) diacylglycerol (1-16:1, 2-16:1) acyltransferase, ER membrane
   diglyceride (1-16:1, 2-16:1) + phosphatidylethanolamine (1-16:1, 2-18:1) <-> triglyceride (1-16:1, 2-16:1, 3-18:1) + 1-acylglycerophosphoethanolamine (16:1)  (cytoplasm)
   Genes: LRO1

36. PE (1-18:0, 2-18:1) diacylglycerol (1-16:1, 2-16:1) acyltransferase, ER membrane
   diglyceride (1-16:1, 2-16:1) + phosphatidylethanolamine (1-18:0, 2-18:1) <-> triglyceride (1-16:1, 2-16:1, 3-18:1) + 1-acylglycerophosphoethanolamine (18:0)  (cytoplasm)
   Genes: LRO1

37. PE (1-18:1, 2-18:1) diacylglycerol (1-16:1, 2-16:1) acyltransferase, ER membrane
   diglyceride (1-16:1, 2-16:1) + phosphatidylethanolamine (1-18:1, 2-18:1) <-> triglyceride (1-16:1, 2-16:1, 3-18:1) + 1-acylglycerophosphoethanolamine (18:1)  (cytoplasm)
   Genes: LRO1

38. PC (1-16:0, 2-18:1) diacylglycerol (1-16:1, 2-16:1) acyltransferase, ER membrane
   diglyceride (1-16:1, 2-16:1) + phosphatidylcholine (1-16:0, 2-18:1) <-> triglyceride (1-16:1, 2-16:1, 3-18:1) + 1-acylglycerophosphocholine (16:0)  (cytoplasm)
   Genes: LRO1

39. PC (1-16:1, 2-18:1) diacylglycerol (1-16:1, 2-16:1) acyltransferase, ER membrane
   diglyceride (1-16:1, 2-16:1) + phosphatidylcholine (1-16:1, 2-18:1) <-> triglyceride (1-16:1, 2-16:1, 3-18:1) + 1-acylglycerophosphocholine (16:1)  (cytoplasm)
   Genes: LRO1

40. PC (1-18:0, 2-18:1) diacylglycerol (1-16:1, 2-16:1) acyltransferase, ER membrane
   diglyceride (1-16:1, 2-16:1) + phosphatidylcholine (1-18:0, 2-18:1) <-> triglyceride (1-16:1, 2-16:1, 3-18:1) + 1-acylglycerophosphocholine (18:0)  (cytoplasm)
   Genes: LRO1

41. PC (1-18:0, 2-16:1) diacylglycerol (1-18:0, 2-16:1) acyltransferase, ER membrane
   diglyceride (1-18:0, 2-16:1) + phosphatidylcholine (1-18:0, 2-16:1) <-> triglyceride (1-18:0, 2-16:1, 3-16:1) + 1-acylglycerophosphocholine (18:0)  (cytoplasm)
   Genes: LRO1

42. PE (1-16:0, 2-16:1) diacylglycerol (1-18:0, 2-16:1) acyltransferase, ER membrane
   diglyceride (1-18:0, 2-16:1) + phosphatidylethanolamine (1-16:0, 2-16:1) <-> triglyceride (1-18:0, 2-16:1, 3-16:1) + 1-acylglycerophosphoethanolamine (16:0)  (cytoplasm)
   Genes: LRO1

43. PE (1-16:1, 2-16:1) diacylglycerol (1-18:0, 2-16:1) acyltransferase, ER membrane
   diglyceride (1-18:0, 2-16:1) + phosphatidylethanolamine (1-16:1, 2-16:1) <-> triglyceride (1-18:0, 2-16:1, 3-16:1) + 1-acylglycerophosphoethanolamine (16:1)  (cytoplasm)
   Genes: LRO1

44. PE (1-18:0, 2-16:1) diacylglycerol (1-18:0, 2-16:1) acyltransferase, ER membrane
   diglyceride (1-18:0, 2-16:1) + phosphatidylethanolamine (1-18:0, 2-16:1) <-> triglyceride (1-18:0, 2-16:1, 3-16:1) + 1-acylglycerophosphoethanolamine (18:0)  (cytoplasm)
   Genes: LRO1

45. PE (1-18:1, 2-16:1) diacylglycerol (1-18:0, 2-16:1) acyltransferase, ER membrane
   diglyceride (1-18:0, 2-16:1) + phosphatidylethanolamine (1-18:1, 2-16:1) <-> triglyceride (1-18:0, 2-16:1, 3-16:1) + 1-acylglycerophosphoethanolamine (18:1)  (cytoplasm)
   Genes: LRO1

46. PC (1-16:0, 2-16:1) diacylglycerol (1-18:0, 2-16:1) acyltransferase, ER membrane
   diglyceride (1-18:0, 2-16:1) + phosphatidylcholine (1-16:0, 2-16:1) <-> triglyceride (1-18:0, 2-16:1, 3-16:1) + 1-acylglycerophosphocholine (16:0)  (cytoplasm)
   Genes: LRO1

47. PC (1-16:1, 2-16:1) diacylglycerol (1-18:0, 2-16:1) acyltransferase, ER membrane
   diglyceride (1-18:0, 2-16:1) + phosphatidylcholine (1-16:1, 2-16:1) <-> triglyceride (1-18:0, 2-16:1, 3-16:1) + 1-acylglycerophosphocholine (16:1)  (cytoplasm)
   Genes: LRO1

48. PC (1-18:1, 2-16:1) diacylglycerol (1-18:0, 2-16:1) acyltransferase, ER membrane
   diglyceride (1-18:0, 2-16:1) + phosphatidylcholine (1-18:1, 2-16:1) <-> triglyceride (1-18:0, 2-16:1, 3-16:1) + 1-acylglycerophosphocholine (18:1)  (cytoplasm)
   Genes: LRO1

49. PC (1-18:1, 2-18:1) diacylglycerol (1-18:0, 2-16:1) acyltransferase, ER membrane
   diglyceride (1-18:0, 2-16:1) + phosphatidylcholine (1-18:1, 2-18:1) <-> triglyceride (1-18:0, 2-16:1, 3-18:1) + 1-acylglycerophosphocholine (18:1)  (cytoplasm)
   Genes: LRO1

50. PE (1-16:0, 2-18:1) diacylglycerol (1-18:0, 2-16:1) acyltransferase, ER membrane
   diglyceride (1-18:0, 2-16:1) + phosphatidylethanolamine (1-16:0, 2-18:1) <-> triglyceride (1-18:0, 2-16:1, 3-18:1) + 1-acylglycerophosphoethanolamine (16:0)  (cytoplasm)
   Genes: LRO1

51. PE (1-16:1, 2-18:1) diacylglycerol (1-18:0, 2-16:1) acyltransferase, ER membrane
   diglyceride (1-18:0, 2-16:1) + phosphatidylethanolamine (1-16:1, 2-18:1) <-> triglyceride (1-18:0, 2-16:1, 3-18:1) + 1-acylglycerophosphoethanolamine (16:1)  (cytoplasm)
   Genes: LRO1

52. PE (1-18:0, 2-18:1) diacylglycerol (1-18:0, 2-16:1) acyltransferase, ER membrane
   diglyceride (1-18:0, 2-16:1) + phosphatidylethanolamine (1-18:0, 2-18:1) <-> triglyceride (1-18:0, 2-16:1, 3-18:1) + 1-acylglycerophosphoethanolamine (18:0)  (cytoplasm)
   Genes: LRO1

53. PE (1-18:1, 2-18:1) diacylglycerol (1-18:0, 2-16:1) acyltransferase, ER membrane
   diglyceride (1-18:0, 2-16:1) + phosphatidylethanolamine (1-18:1, 2-18:1) <-> triglyceride (1-18:0, 2-16:1, 3-18:1) + 1-acylglycerophosphoethanolamine (18:1)  (cytoplasm)
   Genes: LRO1

54. PC (1-16:0, 2-18:1) diacylglycerol (1-18:0, 2-16:1) acyltransferase, ER membrane
   diglyceride (1-18:0, 2-16:1) + phosphatidylcholine (1-16:0, 2-18:1) <-> triglyceride (1-18:0, 2-16:1, 3-18:1) + 1-acylglycerophosphocholine (16:0)  (cytoplasm)
   Genes: LRO1

55. PC (1-16:1, 2-18:1) diacylglycerol (1-18:0, 2-16:1) acyltransferase, ER membrane
   diglyceride (1-18:0, 2-16:1) + phosphatidylcholine (1-16:1, 2-18:1) <-> triglyceride (1-18:0, 2-16:1, 3-18:1) + 1-acylglycerophosphocholine (16:1)  (cytoplasm)
   Genes: LRO1

56. PC (1-18:0, 2-18:1) diacylglycerol (1-18:0, 2-16:1) acyltransferase, ER membrane
   diglyceride (1-18:0, 2-16:1) + phosphatidylcholine (1-18:0, 2-18:1) <-> triglyceride (1-18:0, 2-16:1, 3-18:1) + 1-acylglycerophosphocholine (18:0)  (cytoplasm)
   Genes: LRO1

57. PC (1-18:0, 2-16:1) diacylglycerol (1-18:1, 2-16:1) acyltransferase, ER membrane
   diglyceride (1-18:1, 2-16:1) + phosphatidylcholine (1-18:0, 2-16:1) <-> triglyceride (1-18:1, 2-16:1, 3-16:1) + 1-acylglycerophosphocholine (18:0)  (cytoplasm)
   Genes: LRO1

58. PE (1-16:0, 2-16:1) diacylglycerol (1-18:1, 2-16:1) acyltransferase, ER membrane
   diglyceride (1-18:1, 2-16:1) + phosphatidylethanolamine (1-16:0, 2-16:1) <-> triglyceride (1-18:1, 2-16:1, 3-16:1) + 1-acylglycerophosphoethanolamine (16:0)  (cytoplasm)
   Genes: LRO1

59. PE (1-16:1, 2-16:1) diacylglycerol (1-18:1, 2-16:1) acyltransferase, ER membrane
   diglyceride (1-18:1, 2-16:1) + phosphatidylethanolamine (1-16:1, 2-16:1) <-> triglyceride (1-18:1, 2-16:1, 3-16:1) + 1-acylglycerophosphoethanolamine (16:1)  (cytoplasm)
   Genes: LRO1

60. PE (1-18:0, 2-16:1) diacylglycerol (1-18:1, 2-16:1) acyltransferase, ER membrane
   diglyceride (1-18:1, 2-16:1) + phosphatidylethanolamine (1-18:0, 2-16:1) <-> triglyceride (1-18:1, 2-16:1, 3-16:1) + 1-acylglycerophosphoethanolamine (18:0)  (cytoplasm)
   Genes: LRO1

61. PE (1-18:1, 2-16:1) diacylglycerol (1-18:1, 2-16:1) acyltransferase, ER membrane
   diglyceride (1-18:1, 2-16:1) + phosphatidylethanolamine (1-18:1, 2-16:1) <-> triglyceride (1-18:1, 2-16:1, 3-16:1) + 1-acylglycerophosphoethanolamine (18:1)  (cytoplasm)
   Genes: LRO1

62. PC (1-16:0, 2-16:1) diacylglycerol (1-18:1, 2-16:1) acyltransferase, ER membrane
   diglyceride (1-18:1, 2-16:1) + phosphatidylcholine (1-16:0, 2-16:1) <-> triglyceride (1-18:1, 2-16:1, 3-16:1) + 1-acylglycerophosphocholine (16:0)  (cytoplasm)
   Genes: LRO1

63. PC (1-16:1, 2-16:1) diacylglycerol (1-18:1, 2-16:1) acyltransferase, ER membrane
   diglyceride (1-18:1, 2-16:1) + phosphatidylcholine (1-16:1, 2-16:1) <-> triglyceride (1-18:1, 2-16:1, 3-16:1) + 1-acylglycerophosphocholine (16:1)  (cytoplasm)
   Genes: LRO1

64. PC (1-18:1, 2-16:1) diacylglycerol (1-18:1, 2-16:1) acyltransferase, ER membrane
   diglyceride (1-18:1, 2-16:1) + phosphatidylcholine (1-18:1, 2-16:1) <-> triglyceride (1-18:1, 2-16:1, 3-16:1) + 1-acylglycerophosphocholine (18:1)  (cytoplasm)
   Genes: LRO1

65. PC (1-18:1, 2-18:1) diacylglycerol (1-18:1, 2-16:1) acyltransferase, ER membrane
   diglyceride (1-18:1, 2-16:1) + phosphatidylcholine (1-18:1, 2-18:1) <-> triglyceride (1-18:1, 2-16:1, 3-18:1) + 1-acylglycerophosphocholine (18:1)  (cytoplasm)
   Genes: LRO1

66. PE (1-16:0, 2-18:1) diacylglycerol (1-18:1, 2-16:1) acyltransferase, ER membrane
   diglyceride (1-18:1, 2-16:1) + phosphatidylethanolamine (1-16:0, 2-18:1) <-> triglyceride (1-18:1, 2-16:1, 3-18:1) + 1-acylglycerophosphoethanolamine (16:0)  (cytoplasm)
   Genes: LRO1

67. PE (1-16:1, 2-18:1) diacylglycerol (1-18:1, 2-16:1) acyltransferase, ER membrane
   diglyceride (1-18:1, 2-16:1) + phosphatidylethanolamine (1-16:1, 2-18:1) <-> triglyceride (1-18:1, 2-16:1, 3-18:1) + 1-acylglycerophosphoethanolamine (16:1)  (cytoplasm)
   Genes: LRO1

68. PE (1-18:0, 2-18:1) diacylglycerol (1-18:1, 2-16:1) acyltransferase, ER membrane
   diglyceride (1-18:1, 2-16:1) + phosphatidylethanolamine (1-18:0, 2-18:1) <-> triglyceride (1-18:1, 2-16:1, 3-18:1) + 1-acylglycerophosphoethanolamine (18:0)  (cytoplasm)
   Genes: LRO1

69. PE (1-18:1, 2-18:1) diacylglycerol (1-18:1, 2-16:1) acyltransferase, ER membrane
   diglyceride (1-18:1, 2-16:1) + phosphatidylethanolamine (1-18:1, 2-18:1) <-> triglyceride (1-18:1, 2-16:1, 3-18:1) + 1-acylglycerophosphoethanolamine (18:1)  (cytoplasm)
   Genes: LRO1

70. PC (1-16:0, 2-18:1) diacylglycerol (1-18:1, 2-16:1) acyltransferase, ER membrane
   diglyceride (1-18:1, 2-16:1) + phosphatidylcholine (1-16:0, 2-18:1) <-> triglyceride (1-18:1, 2-16:1, 3-18:1) + 1-acylglycerophosphocholine (16:0)  (cytoplasm)
   Genes: LRO1

71. PC (1-16:1, 2-18:1) diacylglycerol (1-18:1, 2-16:1) acyltransferase, ER membrane
   diglyceride (1-18:1, 2-16:1) + phosphatidylcholine (1-16:1, 2-18:1) <-> triglyceride (1-18:1, 2-16:1, 3-18:1) + 1-acylglycerophosphocholine (16:1)  (cytoplasm)
   Genes: LRO1

72. PC (1-18:0, 2-18:1) diacylglycerol (1-18:1, 2-16:1) acyltransferase, ER membrane
   diglyceride (1-18:1, 2-16:1) + phosphatidylcholine (1-18:0, 2-18:1) <-> triglyceride (1-18:1, 2-16:1, 3-18:1) + 1-acylglycerophosphocholine (18:0)  (cytoplasm)
   Genes: LRO1

73. PC (1-18:0, 2-16:1) diacylglycerol (1-16:0, 2-18:1) acyltransferase, ER membrane
   diglyceride (1-16:0, 2-18:1) + phosphatidylcholine (1-18:0, 2-16:1) <-> triglyceride (1-16:0, 2-18:1, 3-16:1) + 1-acylglycerophosphocholine (18:0)  (cytoplasm)
   Genes: LRO1

74. PE (1-16:0, 2-16:1) diacylglycerol (1-16:0, 2-18:1) acyltransferase, ER membrane
   diglyceride (1-16:0, 2-18:1) + phosphatidylethanolamine (1-16:0, 2-16:1) <-> triglyceride (1-16:0, 2-18:1, 3-16:1) + 1-acylglycerophosphoethanolamine (16:0)  (cytoplasm)
   Genes: LRO1

75. PE (1-16:1, 2-16:1) diacylglycerol (1-16:0, 2-18:1) acyltransferase, ER membrane
   diglyceride (1-16:0, 2-18:1) + phosphatidylethanolamine (1-16:1, 2-16:1) <-> triglyceride (1-16:0, 2-18:1, 3-16:1) + 1-acylglycerophosphoethanolamine (16:1)  (cytoplasm)
   Genes: LRO1

76. PE (1-18:0, 2-16:1) diacylglycerol (1-16:0, 2-18:1) acyltransferase, ER membrane
   diglyceride (1-16:0, 2-18:1) + phosphatidylethanolamine (1-18:0, 2-16:1) <-> triglyceride (1-16:0, 2-18:1, 3-16:1) + 1-acylglycerophosphoethanolamine (18:0)  (cytoplasm)
   Genes: LRO1

77. PE (1-18:1, 2-16:1) diacylglycerol (1-16:0, 2-18:1) acyltransferase, ER membrane
   diglyceride (1-16:0, 2-18:1) + phosphatidylethanolamine (1-18:1, 2-16:1) <-> triglyceride (1-16:0, 2-18:1, 3-16:1) + 1-acylglycerophosphoethanolamine (18:1)  (cytoplasm)
   Genes: LRO1

78. PC (1-16:0, 2-16:1) diacylglycerol (1-16:0, 2-18:1) acyltransferase, ER membrane
   diglyceride (1-16:0, 2-18:1) + phosphatidylcholine (1-16:0, 2-16:1) <-> triglyceride (1-16:0, 2-18:1, 3-16:1) + 1-acylglycerophosphocholine (16:0)  (cytoplasm)
   Genes: LRO1

79. PC (1-16:1, 2-16:1) diacylglycerol (1-16:0, 2-18:1) acyltransferase, ER membrane
   diglyceride (1-16:0, 2-18:1) + phosphatidylcholine (1-16:1, 2-16:1) <-> triglyceride (1-16:0, 2-18:1, 3-16:1) + 1-acylglycerophosphocholine (16:1)  (cytoplasm)
   Genes: LRO1

80. PC (1-18:1, 2-16:1) diacylglycerol (1-16:0, 2-18:1) acyltransferase, ER membrane
   diglyceride (1-16:0, 2-18:1) + phosphatidylcholine (1-18:1, 2-16:1) <-> triglyceride (1-16:0, 2-18:1, 3-16:1) + 1-acylglycerophosphocholine (18:1)  (cytoplasm)
   Genes: LRO1

81. PC (1-18:1, 2-18:1) diacylglycerol (1-16:0, 2-18:1) acyltransferase, ER membrane
   diglyceride (1-16:0, 2-18:1) + phosphatidylcholine (1-18:1, 2-18:1) <-> triglyceride (1-16:0, 2-18:1, 3-18:1) + 1-acylglycerophosphocholine (18:1)  (cytoplasm)
   Genes: LRO1

82. PE (1-16:0, 2-18:1) diacylglycerol (1-16:0, 2-18:1) acyltransferase, ER membrane
   diglyceride (1-16:0, 2-18:1) + phosphatidylethanolamine (1-16:0, 2-18:1) <-> triglyceride (1-16:0, 2-18:1, 3-18:1) + 1-acylglycerophosphoethanolamine (16:0)  (cytoplasm)
   Genes: LRO1

83. PE (1-16:1, 2-18:1) diacylglycerol (1-16:0, 2-18:1) acyltransferase, ER membrane
   diglyceride (1-16:0, 2-18:1) + phosphatidylethanolamine (1-16:1, 2-18:1) <-> triglyceride (1-16:0, 2-18:1, 3-18:1) + 1-acylglycerophosphoethanolamine (16:1)  (cytoplasm)
   Genes: LRO1

84. PE (1-18:0, 2-18:1) diacylglycerol (1-16:0, 2-18:1) acyltransferase, ER membrane
   diglyceride (1-16:0, 2-18:1) + phosphatidylethanolamine (1-18:0, 2-18:1) <-> triglyceride (1-16:0, 2-18:1, 3-18:1) + 1-acylglycerophosphoethanolamine (18:0)  (cytoplasm)
   Genes: LRO1

85. PE (1-18:1, 2-18:1) diacylglycerol (1-16:0, 2-18:1) acyltransferase, ER membrane
   diglyceride (1-16:0, 2-18:1) + phosphatidylethanolamine (1-18:1, 2-18:1) <-> triglyceride (1-16:0, 2-18:1, 3-18:1) + 1-acylglycerophosphoethanolamine (18:1)  (cytoplasm)
   Genes: LRO1

86. PC (1-16:0, 2-18:1) diacylglycerol (1-16:0, 2-18:1) acyltransferase, ER membrane
   diglyceride (1-16:0, 2-18:1) + phosphatidylcholine (1-16:0, 2-18:1) <-> triglyceride (1-16:0, 2-18:1, 3-18:1) + 1-acylglycerophosphocholine (16:0)  (cytoplasm)
   Genes: LRO1

87. PC (1-16:1, 2-18:1) diacylglycerol (1-16:0, 2-18:1) acyltransferase, ER membrane
   diglyceride (1-16:0, 2-18:1) + phosphatidylcholine (1-16:1, 2-18:1) <-> triglyceride (1-16:0, 2-18:1, 3-18:1) + 1-acylglycerophosphocholine (16:1)  (cytoplasm)
   Genes: LRO1

88. PC (1-18:0, 2-18:1) diacylglycerol (1-16:0, 2-18:1) acyltransferase, ER membrane
   diglyceride (1-16:0, 2-18:1) + phosphatidylcholine (1-18:0, 2-18:1) <-> triglyceride (1-16:0, 2-18:1, 3-18:1) + 1-acylglycerophosphocholine (18:0)  (cytoplasm)
   Genes: LRO1

89. PC (1-18:0, 2-16:1) diacylglycerol (1-16:1, 2-18:1) acyltransferase, ER membrane
   diglyceride (1-16:1, 2-18:1) + phosphatidylcholine (1-18:0, 2-16:1) <-> triglyceride (1-16:1, 2-18:1, 3-16:1) + 1-acylglycerophosphocholine (18:0)  (cytoplasm)
   Genes: LRO1

90. PE (1-16:0, 2-16:1) diacylglycerol (1-16:1, 2-18:1) acyltransferase, ER membrane
   diglyceride (1-16:1, 2-18:1) + phosphatidylethanolamine (1-16:0, 2-16:1) <-> triglyceride (1-16:1, 2-18:1, 3-16:1) + 1-acylglycerophosphoethanolamine (16:0)  (cytoplasm)
   Genes: LRO1

91. PE (1-16:1, 2-16:1) diacylglycerol (1-16:1, 2-18:1) acyltransferase, ER membrane
   diglyceride (1-16:1, 2-18:1) + phosphatidylethanolamine (1-16:1, 2-16:1) <-> triglyceride (1-16:1, 2-18:1, 3-16:1) + 1-acylglycerophosphoethanolamine (16:1)  (cytoplasm)
   Genes: LRO1

92. PE (1-18:0, 2-16:1) diacylglycerol (1-16:1, 2-18:1) acyltransferase, ER membrane
   diglyceride (1-16:1, 2-18:1) + phosphatidylethanolamine (1-18:0, 2-16:1) <-> triglyceride (1-16:1, 2-18:1, 3-16:1) + 1-acylglycerophosphoethanolamine (18:0)  (cytoplasm)
   Genes: LRO1

93. PE (1-18:1, 2-16:1) diacylglycerol (1-16:1, 2-18:1) acyltransferase, ER membrane
   diglyceride (1-16:1, 2-18:1) + phosphatidylethanolamine (1-18:1, 2-16:1) <-> triglyceride (1-16:1, 2-18:1, 3-16:1) + 1-acylglycerophosphoethanolamine (18:1)  (cytoplasm)
   Genes: LRO1

94. PC (1-16:0, 2-16:1) diacylglycerol (1-16:1, 2-18:1) acyltransferase, ER membrane
   diglyceride (1-16:1, 2-18:1) + phosphatidylcholine (1-16:0, 2-16:1) <-> triglyceride (1-16:1, 2-18:1, 3-16:1) + 1-acylglycerophosphocholine (16:0)  (cytoplasm)
   Genes: LRO1

95. PC (1-16:1, 2-16:1) diacylglycerol (1-16:1, 2-18:1) acyltransferase, ER membrane
   diglyceride (1-16:1, 2-18:1) + phosphatidylcholine (1-16:1, 2-16:1) <-> triglyceride (1-16:1, 2-18:1, 3-16:1) + 1-acylglycerophosphocholine (16:1)  (cytoplasm)
   Genes: LRO1

96. PC (1-18:1, 2-16:1) diacylglycerol (1-16:1, 2-18:1) acyltransferase, ER membrane
   diglyceride (1-16:1, 2-18:1) + phosphatidylcholine (1-18:1, 2-16:1) <-> triglyceride (1-16:1, 2-18:1, 3-16:1) + 1-acylglycerophosphocholine (18:1)  (cytoplasm)
   Genes: LRO1

97. PC (1-18:1, 2-18:1) diacylglycerol (1-16:1, 2-18:1) acyltransferase, ER membrane
   diglyceride (1-16:1, 2-18:1) + phosphatidylcholine (1-18:1, 2-18:1) <-> triglyceride (1-16:1, 2-18:1, 3-18:1) + 1-acylglycerophosphocholine (18:1)  (cytoplasm)
   Genes: LRO1

98. PE (1-16:0, 2-18:1) diacylglycerol (1-16:1, 2-18:1) acyltransferase, ER membrane
   diglyceride (1-16:1, 2-18:1) + phosphatidylethanolamine (1-16:0, 2-18:1) <-> triglyceride (1-16:1, 2-18:1, 3-18:1) + 1-acylglycerophosphoethanolamine (16:0)  (cytoplasm)
   Genes: LRO1

99. PE (1-16:1, 2-18:1) diacylglycerol (1-16:1, 2-18:1) acyltransferase, ER membrane
   diglyceride (1-16:1, 2-18:1) + phosphatidylethanolamine (1-16:1, 2-18:1) <-> triglyceride (1-16:1, 2-18:1, 3-18:1) + 1-acylglycerophosphoethanolamine (16:1)  (cytoplasm)
   Genes: LRO1

100. PE (1-18:0, 2-18:1) diacylglycerol (1-16:1, 2-18:1) acyltransferase, ER membrane
   diglyceride (1-16:1, 2-18:1) + phosphatidylethanolamine (1-18:0, 2-18:1) <-> triglyceride (1-16:1, 2-18:1, 3-18:1) + 1-acylglycerophosphoethanolamine (18:0)  (cytoplasm)
   Genes: LRO1

101. PE (1-18:1, 2-18:1) diacylglycerol (1-16:1, 2-18:1) acyltransferase, ER membrane
   diglyceride (1-16:1, 2-18:1) + phosphatidylethanolamine (1-18:1, 2-18:1) <-> triglyceride (1-16:1, 2-18:1, 3-18:1) + 1-acylglycerophosphoethanolamine (18:1)  (cytoplasm)
   Genes: LRO1

102. PC (1-16:0, 2-18:1) diacylglycerol (1-16:1, 2-18:1) acyltransferase, ER membrane
   diglyceride (1-16:1, 2-18:1) + phosphatidylcholine (1-16:0, 2-18:1) <-> triglyceride (1-16:1, 2-18:1, 3-18:1) + 1-acylglycerophosphocholine (16:0)  (cytoplasm)
   Genes: LRO1

103. PC (1-16:1, 2-18:1) diacylglycerol (1-16:1, 2-18:1) acyltransferase, ER membrane
   diglyceride (1-16:1, 2-18:1) + phosphatidylcholine (1-16:1, 2-18:1) <-> triglyceride (1-16:1, 2-18:1, 3-18:1) + 1-acylglycerophosphocholine (16:1)  (cytoplasm)
   Genes: LRO1

104. PC (1-18:0, 2-18:1) diacylglycerol (1-16:1, 2-18:1) acyltransferase, ER membrane
   diglyceride (1-16:1, 2-18:1) + phosphatidylcholine (1-18:0, 2-18:1) <-> triglyceride (1-16:1, 2-18:1, 3-18:1) + 1-acylglycerophosphocholine (18:0)  (cytoplasm)
   Genes: LRO1

105. PC (1-18:0, 2-16:1) diacylglycerol (1-18:0, 2-18:1) acyltransferase, ER membrane
   diglyceride (1-18:0, 2-18:1) + phosphatidylcholine (1-18:0, 2-16:1) <-> triglyceride (1-18:0, 2-18:1, 3-16:1) + 1-acylglycerophosphocholine (18:0)  (cytoplasm)
   Genes: LRO1

106. PE (1-16:0, 2-16:1) diacylglycerol (1-18:0, 2-18:1) acyltransferase, ER membrane
   diglyceride (1-18:0, 2-18:1) + phosphatidylethanolamine (1-16:0, 2-16:1) <-> triglyceride (1-18:0, 2-18:1, 3-16:1) + 1-acylglycerophosphoethanolamine (16:0)  (cytoplasm)
   Genes: LRO1

107. PE (1-16:1, 2-16:1) diacylglycerol (1-18:0, 2-18:1) acyltransferase, ER membrane
   diglyceride (1-18:0, 2-18:1) + phosphatidylethanolamine (1-16:1, 2-16:1) <-> triglyceride (1-18:0, 2-18:1, 3-16:1) + 1-acylglycerophosphoethanolamine (16:1)  (cytoplasm)
   Genes: LRO1

108. PE (1-18:0, 2-16:1) diacylglycerol (1-18:0, 2-18:1) acyltransferase, ER membrane
   diglyceride (1-18:0, 2-18:1) + phosphatidylethanolamine (1-18:0, 2-16:1) <-> triglyceride (1-18:0, 2-18:1, 3-16:1) + 1-acylglycerophosphoethanolamine (18:0)  (cytoplasm)
   Genes: LRO1

109. PE (1-18:1, 2-16:1) diacylglycerol (1-18:0, 2-18:1) acyltransferase, ER membrane
   diglyceride (1-18:0, 2-18:1) + phosphatidylethanolamine (1-18:1, 2-16:1) <-> triglyceride (1-18:0, 2-18:1, 3-16:1) + 1-acylglycerophosphoethanolamine (18:1)  (cytoplasm)
   Genes: LRO1

110. PC (1-16:0, 2-16:1) diacylglycerol (1-18:0, 2-18:1) acyltransferase, ER membrane
   diglyceride (1-18:0, 2-18:1) + phosphatidylcholine (1-16:0, 2-16:1) <-> triglyceride (1-18:0, 2-18:1, 3-16:1) + 1-acylglycerophosphocholine (16:0)  (cytoplasm)
   Genes: LRO1

111. PC (1-16:1, 2-16:1) diacylglycerol (1-18:0, 2-18:1) acyltransferase, ER membrane
   diglyceride (1-18:0, 2-18:1) + phosphatidylcholine (1-16:1, 2-16:1) <-> triglyceride (1-18:0, 2-18:1, 3-16:1) + 1-acylglycerophosphocholine (16:1)  (cytoplasm)
   Genes: LRO1

112. PC (1-18:1, 2-16:1) diacylglycerol (1-18:0, 2-18:1) acyltransferase, ER membrane
   diglyceride (1-18:0, 2-18:1) + phosphatidylcholine (1-18:1, 2-16:1) <-> triglyceride (1-18:0, 2-18:1, 3-16:1) + 1-acylglycerophosphocholine (18:1)  (cytoplasm)
   Genes: LRO1

113. PC (1-18:1, 2-18:1) diacylglycerol (1-18:0, 2-18:1) acyltransferase, ER membrane
   diglyceride (1-18:0, 2-18:1) + phosphatidylcholine (1-18:1, 2-18:1) <-> triglyceride (1-18:0, 2-18:1, 3-18:1) + 1-acylglycerophosphocholine (18:1)  (cytoplasm)
   Genes: LRO1

114. PE (1-16:0, 2-18:1) diacylglycerol (1-18:0, 2-18:1) acyltransferase, ER membrane
   diglyceride (1-18:0, 2-18:1) + phosphatidylethanolamine (1-16:0, 2-18:1) <-> triglyceride (1-18:0, 2-18:1, 3-18:1) + 1-acylglycerophosphoethanolamine (16:0)  (cytoplasm)
   Genes: LRO1

115. PE (1-16:1, 2-18:1) diacylglycerol (1-18:0, 2-18:1) acyltransferase, ER membrane
   diglyceride (1-18:0, 2-18:1) + phosphatidylethanolamine (1-16:1, 2-18:1) <-> triglyceride (1-18:0, 2-18:1, 3-18:1) + 1-acylglycerophosphoethanolamine (16:1)  (cytoplasm)
   Genes: LRO1

116. PE (1-18:0, 2-18:1) diacylglycerol (1-18:0, 2-18:1) acyltransferase, ER membrane
   diglyceride (1-18:0, 2-18:1) + phosphatidylethanolamine (1-18:0, 2-18:1) <-> triglyceride (1-18:0, 2-18:1, 3-18:1) + 1-acylglycerophosphoethanolamine (18:0)  (cytoplasm)
   Genes: LRO1

117. PE (1-18:1, 2-18:1) diacylglycerol (1-18:0, 2-18:1) acyltransferase, ER membrane
   diglyceride (1-18:0, 2-18:1) + phosphatidylethanolamine (1-18:1, 2-18:1) <-> triglyceride (1-18:0, 2-18:1, 3-18:1) + 1-acylglycerophosphoethanolamine (18:1)  (cytoplasm)
   Genes: LRO1

118. PC (1-16:0, 2-18:1) diacylglycerol (1-18:0, 2-18:1) acyltransferase, ER membrane
   diglyceride (1-18:0, 2-18:1) + phosphatidylcholine (1-16:0, 2-18:1) <-> triglyceride (1-18:0, 2-18:1, 3-18:1) + 1-acylglycerophosphocholine (16:0)  (cytoplasm)
   Genes: LRO1

119. PC (1-16:1, 2-18:1) diacylglycerol (1-18:0, 2-18:1) acyltransferase, ER membrane
   diglyceride (1-18:0, 2-18:1) + phosphatidylcholine (1-16:1, 2-18:1) <-> triglyceride (1-18:0, 2-18:1, 3-18:1) + 1-acylglycerophosphocholine (16:1)  (cytoplasm)
   Genes: LRO1

120. PC (1-18:0, 2-18:1) diacylglycerol (1-18:0, 2-18:1) acyltransferase, ER membrane
   diglyceride (1-18:0, 2-18:1) + phosphatidylcholine (1-18:0, 2-18:1) <-> triglyceride (1-18:0, 2-18:1, 3-18:1) + 1-acylglycerophosphocholine (18:0)  (cytoplasm)
   Genes: LRO1

121. PC (1-18:0, 2-16:1) diacylglycerol (1-18:1, 2-18:1) acyltransferase, ER membrane
   diglyceride (1-18:1, 2-18:1) + phosphatidylcholine (1-18:0, 2-16:1) <-> triglyceride (1-18:1, 2-18:1, 3-16:1) + 1-acylglycerophosphocholine (18:0)  (cytoplasm)
   Genes: LRO1

Subsystem: Glycerolipid metabolism